One subsystem of 1078087.0 (lanl/friendlyNets), a genome-scale metabolic model of Parabacteroides sp. HGS0025: 14 reactions and 10 genes.
The model file names no subsystems; reactions are grouped by the subsystem or pathway that their identifiers have in BiGG, VMH, KEGG or MetaCyc, so a group may be only a fragment of its pathway.

reaction | equation | compartment | EC | gene rule | PMID
ATP:D-mannose 6-phosphotransferase | D-Mannose + ATP -> D-mannose-6-phosphate + ADP + H+ | cytosol | 2.7.1.1, 2.7.1.7 | KKB46493.1 | -
D-Mannose 6-phosphate 1,6-phosphomutase | D-mannose-6-phosphate <-> D-Mannose1-phosphate | cytosol | 5.4.2.8 | KKB50696.1 | -
GTP:alpha-D-mannose-1-phosphate guanylyltransferase | D-Mannose1-phosphate + GTP -> PPi + GDP-mannose | cytosol | 2.7.7.13 | KKB46522.1 | -
GDP-mannose 4,6-hydro-lyase (GDP-4-dehydro-6-deoxy-D-mannose-forming) | GDP-mannose -> GDP-4-dehydro-D-rhamnose + H2O | cytosol | 4.2.1.47 | KKB51026.1 | -
GDP-L-fucose:NADP+ 4-oxidoreductase (3,5-epimerizing) | GDP-L-fucose + NADP <-> NADPH + H+ + GDP-4-dehydro-D-rhamnose | cytosol | 1.1.1.271 | KKB51025.1 | -
GDP:D-mannose-1-phosphate guanylyltransferase | GDP + D-Mannose1-phosphate -> Phosphate + GDP-mannose | cytosol | 2.7.7.22 | KKB46522.1 | -
D-mannose-6-phosphate aldose-ketose-isomerase | D-mannose-6-phosphate -> 6-O-phosphonato-beta-D-fructofuranose | cytosol | 5.3.1.8 | - | -
D-Fructose 1-phosphate D-glyceraldehyde-3-phosphate-lyase | D-fructose-1-phosphate <-> D-Glyceraldehyde + Glycerone-phosphate | cytosol | 4.1.2.13 | KKB52704.1 | -
L-Rhamnulose-1-phosphate lactaldehyde-lyase | L-Rhamnulose 1-phosphate <-> L-Lactaldehyde + Glycerone-phosphate | cytosol | 4.1.2.19 | KKB51785.1 | -
L-fucose aldose-ketose-isomerase | L-Fucose <-> L-Fuculose | cytosol | 5.3.1.25, 5.3.1.3 | KKB49965.1 | -
L-Rhamnose ketol-isomerase | L-Rhamnose <-> L-Rhamnulose | cytosol | 5.3.1.14 | KKB51787.1 | -
ATP:L-rhamnulose 1-phosphotransferase | L-Rhamnulose + ATP -> L-Rhamnulose 1-phosphate + ADP + H+ | cytosol | 2.7.1.5 | KKB51788.1 | -
L-Rhamnose ketol-isomerase | beta-L-Rhamnose <-> L-Rhamnulose | cytosol | 5.3.1.14 | KKB51787.1 | -
L-Rhamnose ketol-isomerase | alpha-L-Rhamnose <-> L-Rhamnulose | cytosol | 5.3.1.14 | KKB51787.1 | -

Subsystem: Fructose and mannose metabolism